Pathway: Metabolic pathways - Mammaliicoccus fleurettii (part 4 of 6)
KEGG pathway sff01100
Organism: Mammaliicoccus fleurettii (Prokaryotes > Bacteria > Bacilli > Mammaliicoccus)
Projected from a reference pathway through KEGG orthologs, so not all of it need apply to this organism.

[Isoleucine biosynthesis, pyruvate => 2-oxobutanoate (module M00535, partly present)]
(4) D-erythro-3-Methylmalate <=> 2-Oxobutanoate. 2-Oxobutanoate + CO2 + NADH + H+ <=> D-erythro-3-Methylmalate + NAD+ (R00994, EC 1.1.1.85). Catalysed by 3-isopropylmalate dehydrogenase: leuB.

[Assimilatory nitrate reduction, nitrate => ammonia (module M00531, partly present)]
(1) Nitrate <=> Nitrite. Nitrite + Acceptor + H2O <=> Nitrate + Reduced acceptor (R00798, EC 1.7.99.-). Catalysed by nitrate reductase / nitrite oxidoreductase, alpha subunit: FOB90_05535; nitrate reductase / nitrite oxidoreductase, beta subunit: narH (FOB90_05530); nitrate reductase gamma subunit: narI (FOB90_05520).
(2) Nitrite <=> Ammonia. Ammonia + 3 NAD+ + 2 H2O <=> Nitrite + 3 NADH + 3 H+ (R00787, EC 1.7.1.4). Catalysed by nitrite reductase [NAD(P)H] small subunit: nirD (FOB90_05545); nitrite reductase [NAD(P)H] large subunit: FOB90_05550. Alternatively: Ammonia + 3 NADP+ + 2 H2O <=> Nitrite + 3 NADPH + 3 H+ (R00789, EC 1.7.1.4). Catalysed by nitrite reductase [NAD(P)H] small subunit: nirD; nitrite reductase [NAD(P)H] large subunit: FOB90_05550.

[Acylglycerol degradation (module M00098, partly present)]
(1) Triacylglycerol <=> 1,2-Diacyl-sn-glycerol. Triacylglycerol + H2O <=> 1,2-Diacyl-sn-glycerol + Fatty acid (R02250, EC 3.1.1.3). Catalysed by triacylglycerol lipase: FOB90_06040, FOB90_06600, FOB90_08195.
(2) 1,2-Diacyl-sn-glycerol <=> 1-Acylglycerol. 1,2-Diacyl-sn-glycerol + H2O <=> 1-Acylglycerol + Fatty acid (R02687, EC 3.1.1.3). Catalysed by triacylglycerol lipase: FOB90_06040, FOB90_06600, FOB90_08195.
(3) 1-Acylglycerol <=> Glycerol. Reaction R01351. No gene is listed for this step.

[Kanosamine biosynthesis, glucose-6P => kanosamine (module M00877, partly present)]
(1) D-Glucose 6-phosphate <=> 3-Dehydro-D-glucose 6-phosphate. D-Glucose 6-phosphate + NAD+ <=> 3-Dehydro-D-glucose 6-phosphate + NADH + H+ (R10519, EC 1.1.1.361). Catalysed by glucose-6-phosphate 3-dehydrogenase: FOB90_09085.
(2) 3-Dehydro-D-glucose 6-phosphate <=> Kanosamine 6-phosphate. Kanosamine 6-phosphate + 2-Oxoglutarate <=> 3-Dehydro-D-glucose 6-phosphate + L-Glutamate (R10698, EC 2.6.1.104). Catalysed by 3-dehydro-glucose-6-phosphate---glutamate transaminase: FOB90_09095.
(3) Kanosamine 6-phosphate <=> Kanosamine. Reaction R10547. No gene is listed for this step.

[Further reactions]
- (S)-3-Hydroxyhexadecanoyl-CoA <=> 3-Oxopalmitoyl-CoA. (S)-3-Hydroxyhexadecanoyl-CoA + NAD+ <=> 3-Oxopalmitoyl-CoA + NADH + H+ (R04737, EC 1.1.1.35). Catalysed by 3-hydroxyacyl-CoA dehydrogenase: FOB90_06535.
- 3-Oxopalmitoyl-CoA <=> Tetradecanoyl-CoA + Acetyl-CoA. Tetradecanoyl-CoA + Acetyl-CoA <=> CoA + 3-Oxopalmitoyl-CoA (R03991, EC 2.3.1.16). Catalysed by acetyl-CoA acyltransferase: FOB90_06540.
- (S)-3-Hydroxytetradecanoyl-CoA <=> 3-Oxotetradecanoyl-CoA. (S)-3-Hydroxytetradecanoyl-CoA + NAD+ <=> 3-Oxotetradecanoyl-CoA + NADH (R04739, EC 1.1.1.35). Catalysed by 3-hydroxyacyl-CoA dehydrogenase: FOB90_06535.
- 3-Oxotetradecanoyl-CoA <=> Lauroyl-CoA + Acetyl-CoA. Lauroyl-CoA + Acetyl-CoA <=> CoA + 3-Oxotetradecanoyl-CoA (R03858, EC 2.3.1.16). Catalysed by acetyl-CoA acyltransferase: FOB90_06540.
- (S)-3-Hydroxydodecanoyl-CoA <=> 3-Oxododecanoyl-CoA. (S)-3-Hydroxydodecanoyl-CoA + NAD+ <=> 3-Oxododecanoyl-CoA + NADH + H+ (R04741, EC 1.1.1.35). Catalysed by 3-hydroxyacyl-CoA dehydrogenase: FOB90_06535.
- 3-Oxododecanoyl-CoA <=> Decanoyl-CoA + Acetyl-CoA. Decanoyl-CoA + Acetyl-CoA <=> CoA + 3-Oxododecanoyl-CoA (R04742, EC 2.3.1.16). Catalysed by acetyl-CoA acyltransferase: FOB90_06540.
- (S)-Hydroxydecanoyl-CoA <=> 3-Oxodecanoyl-CoA. (S)-Hydroxydecanoyl-CoA + NAD+ <=> 3-Oxodecanoyl-CoA + NADH + H+ (R04743, EC 1.1.1.35). Catalysed by 3-hydroxyacyl-CoA dehydrogenase: FOB90_06535.
- 3-Oxodecanoyl-CoA <=> Octanoyl-CoA + Acetyl-CoA. Octanoyl-CoA + Acetyl-CoA <=> CoA + 3-Oxodecanoyl-CoA (R03778, EC 2.3.1.16). Catalysed by acetyl-CoA acyltransferase: FOB90_06540.
- (S)-3-Hydroxyoctanoyl-CoA <=> 3-Oxooctanoyl-CoA. (S)-3-Hydroxyoctanoyl-CoA + NAD+ <=> 3-Oxooctanoyl-CoA + NADH + H+ (R04745, EC 1.1.1.35). Catalysed by 3-hydroxyacyl-CoA dehydrogenase: FOB90_06535.
- 3-Oxooctanoyl-CoA <=> Hexanoyl-CoA + Acetyl-CoA. Hexanoyl-CoA + Acetyl-CoA <=> CoA + 3-Oxooctanoyl-CoA (R04747, EC 2.3.1.16). Catalysed by acetyl-CoA acyltransferase: FOB90_06540.
- (S)-Hydroxyhexanoyl-CoA <=> 3-Oxohexanoyl-CoA. (S)-Hydroxyhexanoyl-CoA + NAD+ <=> 3-Oxohexanoyl-CoA + NADH + H+ (R04748, EC 1.1.1.35). Catalysed by 3-hydroxyacyl-CoA dehydrogenase: FOB90_06535.
- 3-Oxohexanoyl-CoA <=> Butanoyl-CoA + Acetyl-CoA. Acetyl-CoA + Butanoyl-CoA <=> CoA + 3-Oxohexanoyl-CoA (R01177, EC 2.3.1.16). Catalysed by acetyl-CoA acyltransferase: FOB90_06540.
- (S)-3-Hydroxybutanoyl-CoA <=> Acetoacetyl-CoA. (S)-3-Hydroxybutanoyl-CoA + NAD+ <=> Acetoacetyl-CoA + NADH + H+ (R01975, EC 1.1.1.35). Catalysed by 3-hydroxyacyl-CoA dehydrogenase: FOB90_06535.
- Acetoacetyl-CoA <=> Acetyl-CoA. 2 Acetyl-CoA <=> CoA + Acetoacetyl-CoA (R00238, EC 2.3.1.16). Catalysed by acetyl-CoA acyltransferase: FOB90_06540.
- Propenoyl-CoA <=> Propanoyl-CoA. Propanoyl-CoA + NADP+ <=> Propenoyl-CoA + NADPH + H+ (R00919, EC 1.3.1.-). Catalysed by acrylyl-CoA reductase (NADPH): FOB90_05410.
- 2-Hydroxymuconate <=> gamma-Oxalocrotonate (R03966, EC 5.3.2.6). Catalysed by 4-oxalocrotonate tautomerase: FOB90_00625.
- Acetaldehyde <=> Acetyl-CoA. Acetaldehyde + CoA + NAD+ <=> Acetyl-CoA + NADH + H+ (R00228, EC 1.2.1.10). Catalysed by acetaldehyde dehydrogenase / alcohol dehydrogenase: adhE (FOB90_06950).
- 2-Hydroxy-5-methyl-cis,cis-muconate <=> 2-Oxo-5-methyl-cis-muconate (R05389, EC 5.3.2.6). Catalysed by 4-oxalocrotonate tautomerase: FOB90_00625.
- 3-Oxo-OPC8-CoA <=> OPC6-CoA. OPC6-CoA + Acetyl-CoA <=> CoA + 3-Oxo-OPC8-CoA (R07891, EC 2.3.1.16). Catalysed by acetyl-CoA acyltransferase: FOB90_06540.
- 3-Oxo-OPC6-CoA <=> OPC4-CoA. OPC4-CoA + Acetyl-CoA <=> CoA + 3-Oxo-OPC6-CoA (R07895, EC 2.3.1.16). Catalysed by acetyl-CoA acyltransferase: FOB90_06540.
- 3-Oxo-OPC4-CoA <=> (+)-7-Isojasmonic acid CoA. (+)-7-Isojasmonic acid CoA + Acetyl-CoA <=> CoA + 3-Oxo-OPC4-CoA (R07899, EC 2.3.1.16). Catalysed by acetyl-CoA acyltransferase: FOB90_06540.
- 2-Oxoglutarate <=> L-Glutamate. L-Glutamate + NADP+ + H2O <=> 2-Oxoglutarate + Ammonia + NADPH + H+ (R00248, EC 1.4.1.13). Catalysed by glutamate synthase (NADPH) large chain: gltB (FOB90_08415); glutamate synthase (NADPH) small chain: gltD (FOB90_08420).
- D-Erythrose 4-phosphate + Glycerone phosphate <=> Sedoheptulose 1,7-bisphosphate. Sedoheptulose 1,7-bisphosphate <=> Glycerone phosphate + D-Erythrose 4-phosphate (R01829, EC 4.1.2.13). Catalysed by fructose-bisphosphate aldolase, class I: FOB90_06405; fructose-bisphosphate aldolase, class II: FOB90_04280.
- 5'-Methylthioadenosine <=> 5-Methylthio-D-ribose. 5'-Methylthioadenosine + H2O <=> Adenine + 5-Methylthio-D-ribose (R01401, EC 3.2.2.9). Catalysed by adenosylhomocysteine nucleosidase: FOB90_01975.
- 5'-Methylthioadenosine <=> S-Methyl-5-thio-D-ribose 1-phosphate. 5'-Methylthioadenosine + Orthophosphate <=> Adenine + S-Methyl-5-thio-D-ribose 1-phosphate (R01402, EC 2.4.2.28). Catalysed by purine-nucleoside/S-methyl-5'-thioadenosine phosphorylase / adenosine deaminase: pgeF (FOB90_11595).
- Sirohydrochlorin <=> Cobalt-sirohydrochlorin. Sirohydrochlorin + Cobalt ion <=> Cobalt-sirohydrochlorin + 2 H+ (R05807, EC 4.99.1.3). Catalysed by sirohydrochlorin cobaltochelatase: FOB90_05560.
- CTP + D-Ribitol 5-phosphate <=> CDP-ribitol. CTP + D-Ribitol 5-phosphate <=> Diphosphate + CDP-ribitol (R02921, EC 2.7.7.40). Catalysed by D-ribitol-5-phosphate cytidylyltransferase: FOB90_06010.
- 5-Oxopentanoate <=> Glutarate. 5-Oxopentanoate + NAD+ + H2O <=> Glutarate + NADH + H+ (R02401, EC 1.2.1.20). Catalysed by succinate-semialdehyde dehydrogenase / glutarate-semialdehyde dehydrogenase: FOB90_06185.
- Glutaryl-CoA <=> Crotonoyl-CoA. Glutaryl-CoA + Electron-transferring flavoprotein <=> Crotonoyl-CoA + Reduced electron-transferring flavoprotein + CO2 (R02488, EC 1.3.8.6). Catalysed by glutaryl-CoA dehydrogenase: FOB90_06530.
- Hydroxypyruvate <=> D-Glycerate. D-Glycerate + NAD+ <=> Hydroxypyruvate + NADH + H+ (R01388, EC 1.1.1.26). Catalysed by glyoxylate reductase: FOB90_10400.
- D-Glycerate <=> 2-Phospho-D-glycerate. D-Glycerate + ATP <=> 2-Phospho-D-glycerate + ADP (R08572, EC 2.7.1.165). Catalysed by glycerate 2-kinase: FOB90_05715, FOB90_09975.
- 2-Phosphoglycolate <=> Glycolate. 2-Phosphoglycolate + H2O <=> Glycolate + Orthophosphate (R01334, EC 3.1.3.18). Catalysed by phosphoglycolate phosphatase: FOB90_09000.
- Uridine <=> alpha-D-Ribose 1-phosphate. Uridine + Orthophosphate <=> Uracil + alpha-D-Ribose 1-phosphate (R01876, EC 2.4.2.2). Catalysed by pyrimidine-nucleoside phosphorylase: FOB90_04345.
- Guanosine <=> alpha-D-Ribose 1-phosphate. Guanosine + Orthophosphate <=> Guanine + alpha-D-Ribose 1-phosphate (R02147, EC 2.4.2.1). Catalysed by purine-nucleoside phosphorylase: deoD (FOB90_04350); purine-nucleoside/S-methyl-5'-thioadenosine phosphorylase / adenosine deaminase: pgeF.
- 2-Methoxy-6-all-trans-polyprenyl-1,4-benzoquinol <=> 5-Methoxy-2-methyl-3-(all-trans-polyprenyl)benzene-1,4-diol. S-Adenosyl-L-methionine + 2-Methoxy-6-all-trans-polyprenyl-1,4-benzoquinol <=> S-Adenosyl-L-homocysteine + 5-Methoxy-2-methyl-3-(all-trans-polyprenyl)benzene-1,4-diol (R09737, EC 2.1.1.201). Catalysed by demethylmenaquinone methyltransferase / 2-methoxy-6-polyprenyl-1,4-benzoquinol methylase: FOB90_01345.
- N-Succinyl-LL-2,6-diaminoheptanedioate <=> LL-2,6-Diaminoheptanedioate. N-Succinyl-LL-2,6-diaminoheptanedioate + H2O <=> Succinate + LL-2,6-Diaminoheptanedioate (R02734, EC 3.5.1.18). Catalysed by succinyl-diaminopimelate desuccinylase: pepV (FOB90_02690).
- 4-Methylbenzyl alcohol <=> p-Tolualdehyde. 4-Methylbenzyl alcohol + NAD+ <=> p-Tolualdehyde + NADH + H+ (R05282, EC 1.1.1.90). Catalysed by aryl-alcohol dehydrogenase: FOB90_10215.
- 2-Methylbenzyl alcohol <=> 2-Methylbenzaldehyde. 2-Methylbenzyl alcohol + NAD+ <=> 2-Methylbenzaldehyde + NADH + H+ (R05348, EC 1.1.1.90). Catalysed by aryl-alcohol dehydrogenase: FOB90_10215.
- 3-Methylbenzyl alcohol <=> 3-Methylbenzaldehyde. 3-Methylbenzyl alcohol + NAD+ <=> 3-Methylbenzaldehyde + NADH + H+ (R05347, EC 1.1.1.90). Catalysed by aryl-alcohol dehydrogenase: FOB90_10215.
- (3S)-3-Hydroxyadipyl-CoA <=> 3-Oxoadipyl-CoA. (3S)-3-Hydroxyadipyl-CoA + NAD+ <=> 3-Oxoadipyl-CoA + NADH + H+ (R06941, EC 1.1.1.157). Catalysed by 3-hydroxybutyryl-CoA dehydrogenase: FOB90_07545.
- 3-Oxoadipyl-CoA <=> Succinyl-CoA. Succinyl-CoA + Acetyl-CoA <=> CoA + 3-Oxoadipyl-CoA (R00829, EC 2.3.1.16). Catalysed by acetyl-CoA acyltransferase: FOB90_06540.
- L-Leucine <=> 4-Methyl-2-oxopentanoate. L-Leucine + 2-Oxoglutarate <=> 4-Methyl-2-oxopentanoate + L-Glutamate (R01090, EC 2.6.1.42). Catalysed by branched-chain amino acid aminotransferase: FOB90_08990.
- 4-Methyl-2-oxopentanoate + Thiamin diphosphate <=> 3-Methyl-1-hydroxybutyl-ThPP + CO2 (R07601, EC 1.2.4.4). Catalysed by 2-oxoisovalerate dehydrogenase E1 component subunit alpha: FOB90_01525; 2-oxoisovalerate dehydrogenase E1 component subunit beta: FOB90_01520.
- 3-Methyl-1-hydroxybutyl-ThPP + Enzyme N6-(lipoyl)lysine <=> [Dihydrolipoyllysine-residue (2-methylpropanoyl)transferase] S-(3-methylbutanoyl)dihydrolipoyllysine + Thiamin diphosphate (R07602, EC 1.2.4.4). Catalysed by 2-oxoisovalerate dehydrogenase E1 component subunit alpha: FOB90_01525; 2-oxoisovalerate dehydrogenase E1 component subunit beta: FOB90_01520.
- [Dihydrolipoyllysine-residue (2-methylpropanoyl)transferase] S-(3-methylbutanoyl)dihydrolipoyllysine <=> 3-Methylbutanoyl-CoA + Enzyme N6-(dihydrolipoyl)lysine. 3-Methylbutanoyl-CoA + Enzyme N6-(dihydrolipoyl)lysine <=> CoA + [Dihydrolipoyllysine-residue (2-methylpropanoyl)transferase] S-(3-methylbutanoyl)dihydrolipoyllysine (R04097, EC 2.3.1.168). Catalysed by 2-oxoisovalerate dehydrogenase E2 component (dihydrolipoyl transacylase): FOB90_01515.
- D-Fructose 6-phosphate <=> D-Mannose 6-phosphate. D-Mannose 6-phosphate <=> D-Fructose 6-phosphate (R00772, EC 5.3.1.8). Catalysed by mannose-6-phosphate isomerase: manA (FOB90_04370).
- Anthraniloyl-CoA <=> 2-Methylquinolin-4-ol. Anthraniloyl-CoA + 2 Malonyl-CoA <=> 2-Methylquinolin-4-ol + 3 CO2 + 3 CoA (R12049, EC 2.3.1.-). Catalysed by acyl carrier protein: FOB90_11860.
- Indoleglycerol phosphate <=> Indole. Indoleglycerol phosphate <=> Indole + D-Glyceraldehyde 3-phosphate (R02340, EC 4.2.1.20). Catalysed by tryptophan synthase alpha chain: trpA; tryptophan synthase beta chain: trpB.
- Acetate <=> Acetyl-CoA. ATP + Acetate + CoA <=> AMP + Diphosphate + Acetyl-CoA (R00235, EC 6.2.1.1). Catalysed by acetyl-CoA synthetase: acsA (FOB90_02585).
- 5,10-Methylenetetrahydrofolate <=> 5-Methyltetrahydrofolate. 5-Methyltetrahydrofolate + NAD+ <=> 5,10-Methylenetetrahydrofolate + NADH + H+ (R07168, EC 1.5.1.54). Catalysed by methionine synthase / methylenetetrahydrofolate reductase (NADH): FOB90_07935.
- Adenosine <=> Inosine. Adenosine + H2O <=> Inosine + Ammonia (R01560, EC 3.5.4.4). Catalysed by purine-nucleoside/S-methyl-5'-thioadenosine phosphorylase / adenosine deaminase: pgeF.
- Inosine <=> Hypoxanthine. Inosine + Orthophosphate <=> Hypoxanthine + alpha-D-Ribose 1-phosphate (R01863, EC 2.4.2.1). Catalysed by purine-nucleoside phosphorylase: deoD; purine-nucleoside/S-methyl-5'-thioadenosine phosphorylase / adenosine deaminase: pgeF.
- Thiamin monophosphate <=> Thiamine. Thiamin monophosphate + H2O <=> Thiamine + Orthophosphate (R02135, EC 3.1.3.100). Catalysed by ribosome biogenesis GTPase / thiamine phosphate phosphatase: rsgA (FOB90_11795).
- Thiamine <=> Thiamin diphosphate. ATP + Thiamine <=> AMP + Thiamin diphosphate (R00619, EC 2.7.6.2). Catalysed by thiamine pyrophosphokinase: FOB90_11805.
- 2-trans,6-trans-Farnesal <=> Farnesoic acid. 2-trans,6-trans-Farnesal + NAD+ + H2O <=> Farnesoic acid + NADH + H+ (R08146, EC 1.2.1.3). Catalysed by aldehyde dehydrogenase (NAD+): FOB90_04265, FOB90_05595.
- L-Threonine <=> 2-Oxobutanoate. L-Threonine <=> 2-Oxobutanoate + Ammonia (R00996, EC 4.3.1.19). Catalysed by threonine dehydratase: ilvA (FOB90_03940), tdcB (FOB90_06810).
- Pimelate <=> Pimeloyl-CoA. ATP + Pimelate + CoA <=> AMP + Diphosphate + Pimeloyl-CoA (R03209, EC 6.2.1.14). Catalysed by 6-carboxyhexanoate--CoA ligase: FOB90_06765.
- 7,8-Dihydroneopterin 3'-triphosphate <=> 6-Pyruvoyltetrahydropterin. 7,8-Dihydroneopterin 3'-triphosphate <=> 6-Pyruvoyltetrahydropterin + Triphosphate (R04286, EC 4.2.3.12). Catalysed by 6-pyruvoyltetrahydropterin/6-carboxytetrahydropterin synthase: FOB90_05760, queD.
- Ammonia <=> L-Glutamine. ATP + L-Glutamate + Ammonia <=> ADP + Orthophosphate + L-Glutamine (R00253, EC 6.3.1.2). Catalysed by glutamine synthetase: glnA (FOB90_00315).
- (2R)-3-Sulfolactate <=> 3-Sulfopyruvate. (2R)-3-Sulfolactate + NAD+ <=> 3-Sulfopyruvate + NADH + H+ (R07136, EC 1.1.1.37). Catalysed by malate dehydrogenase: mdh.
- L-Arginine <=> L-Ornithine + Urea. L-Arginine + H2O <=> L-Ornithine + Urea (R00551, EC 3.5.3.1). Catalysed by arginase: rocF (FOB90_04415).
- O-Phospho-L-homoserine <=> L-Threonine. O-Phospho-L-homoserine + H2O <=> L-Threonine + Orthophosphate (R01466, EC 4.2.3.1). Catalysed by threonine synthase: FOB90_00460.
- L-Ascorbate 6-phosphate <=> 3-Dehydro-L-gulonate 6-phosphate. L-Ascorbate 6-phosphate + H2O <=> 3-Dehydro-L-gulonate 6-phosphate (R07677, EC 3.1.1.-). Catalysed by L-ascorbate 6-phosphate lactonase: ulaG (FOB90_02920).
- L-Serine <=> Pyruvate. L-Serine <=> Pyruvate + Ammonia (R00220, EC 4.3.1.17, 4.3.1.19). Catalysed by L-serine dehydratase: sdaAB (FOB90_05615), sdaAA (FOB90_05620), sdaAB (FOB90_11825), sdaAA (FOB90_11830); threonine dehydratase: ilvA, tdcB.
- 3-Aminopropanal <=> beta-Alanine. 3-Aminopropanal + NAD+ + H2O <=> beta-Alanine + NADH + H+ (R00904, EC 1.2.1.3). Catalysed by aldehyde dehydrogenase (NAD+): FOB90_04265, FOB90_05595.
- 8-Amino-7-(carboxyamino)nonanoate <=> Dethiobiotin. 8-Amino-7-(carboxyamino)nonanoate + ATP <=> Dethiobiotin + ADP + Orthophosphate (R12934, EC 6.3.3.3). Catalysed by dethiobiotin synthetase: bioD.
- Decaprenol phosphate + UDP-N-acetyl-D-glucosamine <=> GlcNAc-pyrophosphoryldecaprenol. UDP-N-acetyl-D-glucosamine + Decaprenol phosphate <=> UMP + GlcNAc-pyrophosphoryldecaprenol (R12075, EC 2.7.8.35). Catalysed by UDP-GlcNAc:undecaprenyl-phosphate/decaprenyl-phosphate GlcNAc-1-phosphate transferase: FOB90_10000.
- S-Adenosyl-L-methionine <=> S-Adenosyl-L-homocysteine. S-Adenosyl-L-methionine + DNA cytosine <=> S-Adenosyl-L-homocysteine + 5-Methylcytosine in DNA (R04858, EC 2.1.1.37). Catalysed by DNA (cytosine-5)-methyltransferase 1: dcm (FOB90_07645).
- 1D-myo-Inositol 3-phosphate <=> myo-Inositol. 1D-myo-Inositol 3-phosphate + H2O <=> myo-Inositol + Orthophosphate (R01187, EC 3.1.3.25). Catalysed by myo-inositol-1(or 4)-monophosphatase: FOB90_05095, FOB90_11300.
- N4-Acetylaminobutanal <=> 4-Acetamidobutanoate. N4-Acetylaminobutanal + NAD+ + H2O <=> 4-Acetamidobutanoate + NADH + H+ (R05050, EC 1.2.1.3). Catalysed by aldehyde dehydrogenase (NAD+): FOB90_04265, FOB90_05595.
- 1-Acyl-sn-glycerol 3-phosphate <=> Phosphatidate. Phosphatidate + CoA <=> 1-Acyl-sn-glycerol 3-phosphate + Acyl-CoA (R02241, EC 2.3.1.51). Catalysed by 1-acyl-sn-glycerol-3-phosphate acyltransferase: FOB90_02560.
- [Lipoyl-carrier protein E2]-N6-octanoyl-L-lysine <=> Enzyme N6-(dihydrolipoyl)lysine. [Lipoyl-carrier protein E2]-N6-octanoyl-L-lysine + [Fe-S] cluster scaffold protein carrying a [4Fe-4S]2+ cluster + 2 S-Adenosyl-L-methionine + 2 Reduced [2Fe-2S] ferredoxin + 8 H+ <=> Enzyme N6-(dihydrolipoyl)lysine + [Fe-S] cluster scaffold protein + 2 Hydrogen sulfide + 4 Fe2+ + 2 L-Methionine + 2 5'-Deoxyadenosine + 2 Oxidized [2Fe-2S] ferredoxin (R12423, EC 2.8.1.8). Catalysed by lipoyl synthase: lipA.
- 2,5-Dioxopentanoate <=> 2-Oxoglutarate. 2,5-Dioxopentanoate + NADP+ + H2O <=> 2-Oxoglutarate + NADPH + H+ (R00264, EC 1.2.1.3). Catalysed by aldehyde dehydrogenase (NAD+): FOB90_04265, FOB90_05595.
- 3-Phospho-D-glycerate <=> 3-Phosphonooxypyruvate. 3-Phospho-D-glycerate + NAD+ <=> 3-Phosphonooxypyruvate + NADH + H+ (R01513, EC 1.1.1.95). Catalysed by D-3-phosphoglycerate dehydrogenase / 2-oxoglutarate reductase: FOB90_02550.
- Succinate semialdehyde <=> Succinate. Succinate semialdehyde + NAD+ + H2O <=> Succinate + NADH + H+ (R00713, EC 1.2.1.16). Catalysed by succinate-semialdehyde dehydrogenase / glutarate-semialdehyde dehydrogenase: FOB90_06185.
- Succinate semialdehyde <=> Succinate. Succinate semialdehyde + NADP+ + H2O <=> Succinate + NADPH + H+ (R00714, EC 1.2.1.16, 1.2.1.79). Catalysed by succinate-semialdehyde dehydrogenase / glutarate-semialdehyde dehydrogenase: FOB90_06185.
- Benzyl alcohol <=> Benzaldehyde. Benzyl alcohol + NAD+ <=> Benzaldehyde + NADH + H+ (R01763, EC 1.1.1.90). Catalysed by aryl-alcohol dehydrogenase: FOB90_10215.
- Phosphatidate <=> CDP-diacylglycerol. CTP + Phosphatidate <=> Diphosphate + CDP-diacylglycerol (R01799, EC 2.7.7.41). Catalysed by phosphatidate cytidylyltransferase: FOB90_00060.
- L-Arogenate <=> L-Phenylalanine. L-Arogenate <=> L-Phenylalanine + H2O + CO2 (R00691, EC 4.2.1.51). Catalysed by prephenate dehydratase: FOB90_03680.
- L-Glutamate 5-semialdehyde <=> L-Glutamate. L-Glutamate 5-semialdehyde + NADP+ + H2O <=> L-Glutamate + NADPH + H+ (R13148, EC 1.2.1.88). Catalysed by 1-pyrroline-5-carboxylate dehydrogenase: pruA (FOB90_10515).
- Nitrate <=> Nitrite. Nitrate + Hydroquinone <=> Nitrite + Quinone + H2O (R09497, EC 1.7.5.1). Catalysed by nitrate reductase / nitrite oxidoreductase, alpha subunit: FOB90_05535; nitrate reductase / nitrite oxidoreductase, beta subunit: narH; nitrate reductase gamma subunit: narI.
- D-Glucose 1-phosphate <=> D-Glucose 6-phosphate (R08639, EC 5.4.2.2). Catalysed by phosphoglucomutase: FOB90_10985.
- Hexadecanoic acid <=> Palmitoyl-CoA. ATP + Hexadecanoic acid + CoA <=> AMP + Palmitoyl-CoA + Diphosphate (R01280, EC 6.2.1.3). Catalysed by long-chain-fatty-acid---CoA ligase: FOB90_06525.
- D-Ribose 5-phosphate <=> 5-Phospho-alpha-D-ribose 1-diphosphate. ATP + D-Ribose 5-phosphate <=> AMP + 5-Phospho-alpha-D-ribose 1-diphosphate (R01049, EC 2.7.6.1). Catalysed by ribose-phosphate pyrophosphokinase: FOB90_08600.
- D-Ribose 5-phosphate + D-Glyceraldehyde 3-phosphate + L-Glutamine <=> Pyridoxal phosphate. D-Ribose 5-phosphate + D-Glyceraldehyde 3-phosphate + L-Glutamine <=> Pyridoxal phosphate + L-Glutamate + 3 H2O + Orthophosphate (R10089, EC 4.3.3.6). Catalysed by pyridoxal 5'-phosphate synthase pdxS subunit: pdxS (FOB90_08785); pyridoxal 5'-phosphate synthase pdxT subunit: pdxT (FOB90_08790).
- 2-Oxoadipate <=> Glutaryl-CoA. 2-Oxoadipate + CoA + NAD+ <=> Glutaryl-CoA + CO2 + NADH + H+ (R01933, EC 1.2.1.-). Catalysed by dihydrolipoyl dehydrogenase: lpdA; 2-oxoglutarate dehydrogenase E2 component (dihydrolipoamide succinyltransferase): sucB.
- Malonyl-[acyl-carrier protein] + Hexadecanoyl-[acp] <=> 3-Oxostearoyl-[acp]. Hexadecanoyl-[acp] + Malonyl-[acyl-carrier protein] <=> 3-Oxostearoyl-[acp] + Acyl-carrier protein + CO2 (R07762, EC 2.3.1.179). Catalysed by 3-oxoacyl-[acyl-carrier-protein] synthase II: fabF.
- 3-Oxostearoyl-[acp] <=> (3R)-3-Hydroxyoctadecanoyl-[acyl-carrier protein]. 3-Oxostearoyl-[acp] + NADPH + H+ <=> (3R)-3-Hydroxyoctadecanoyl-[acyl-carrier protein] + NADP+ (R07763, EC 1.1.1.100). Catalysed by 3-oxoacyl-[acyl-carrier protein] reductase: FOB90_00160, fabG.
- (3R)-3-Hydroxyoctadecanoyl-[acyl-carrier protein] <=> (2E)-Octadecenoyl-[acp]. (3R)-3-Hydroxyoctadecanoyl-[acyl-carrier protein] <=> (2E)-Octadecenoyl-[acp] + H2O (R07764, EC 2.3.1.-, 4.2.1.-). Catalysed by 3-hydroxyacyl-[acyl-carrier-protein] dehydratase: fabZ.
- (2E)-Octadecenoyl-[acp] <=> Octadecanoyl-[acyl-carrier protein]. (2E)-Octadecenoyl-[acp] + NADH + H+ <=> Octadecanoyl-[acyl-carrier protein] + NAD+ (R07765, EC 1.3.1.9). Catalysed by enoyl-[acyl-carrier protein] reductase I: fabI.
- Octanoic acid <=> [Lipoyl-carrier protein E2]-N6-octanoyl-L-lysine. ATP + Octanoic acid + Lipoyl-carrier protein E2 <=> [Lipoyl-carrier protein E2]-N6-octanoyl-L-lysine + AMP + Diphosphate (R12429, EC 6.3.1.20). Catalysed by lipoate---protein ligase: FOB90_10860.
- CoA <=> Acyl-carrier protein. CoA + Apo-[acyl-carrier protein] <=> Adenosine 3',5'-bisphosphate + Acyl-carrier protein (R01625, EC 2.7.8.7, 2.7.8.-). Catalysed by holo-[acyl-carrier protein] synthase: FOB90_04020; 4'-phosphopantetheinyl transferase: FOB90_08140.
- Acetoacetyl-CoA <=> (S)-3-Hydroxybutanoyl-CoA. (S)-3-Hydroxybutanoyl-CoA + NADP+ <=> Acetoacetyl-CoA + NADPH + H+ (R01976, EC 1.1.1.157). Catalysed by 3-hydroxybutyryl-CoA dehydrogenase: FOB90_07545.
- Propanoyl-CoA <=> Propanoyl phosphate. Propanoyl-CoA + Orthophosphate <=> Propanoyl phosphate + CoA (R00921, EC 2.3.1.8). Catalysed by phosphate acetyltransferase: pta.
- Propanoyl-CoA <=> 2-Methylacetoacetyl-CoA. Propanoyl-CoA + Acetyl-CoA <=> CoA + 2-Methylacetoacetyl-CoA (R00927, EC 2.3.1.16). Catalysed by acetyl-CoA acyltransferase: FOB90_06540.
- Propanoyl-CoA <=> Enzyme N6-(S-propyldihydrolipoyl)lysine. Propanoyl-CoA + Enzyme N6-(dihydrolipoyl)lysine <=> CoA + Enzyme N6-(S-propyldihydrolipoyl)lysine (R10998, EC 2.3.1.168). Catalysed by 2-oxoisovalerate dehydrogenase E2 component (dihydrolipoyl transacylase): FOB90_01515.
- L-Glutamate <=> L-Glutamine. L-Glutamine + H2O <=> L-Glutamate + Ammonia (R00256, EC 3.5.1.2, 6.3.5.5). Catalysed by carbamoyl-phosphate synthase large subunit: carB; carbamoyl-phosphate synthase small subunit: carA; phosphoribosylformylglycinamidine synthase subunit PurQ / glutaminase: purQ.
- 2-Oxoglutaramate <=> 2-Oxoglutarate. 2-Oxoglutaramate + H2O <=> 2-Oxoglutarate + Ammonia (R00269, EC 3.5.1.3). Catalysed by omega-amidase: FOB90_03825.
- L-Glutamate <=> D-Glutamate (R00260, EC 5.1.1.3). Catalysed by glutamate racemase: racE (FOB90_11480).
- 2-Oxoglutarate <=> L-Glutamate. 2 L-Glutamate + NADP+ <=> L-Glutamine + 2-Oxoglutarate + NADPH + H+ (R00114, EC 1.4.1.13). Catalysed by glutamate synthase (NADPH) large chain: gltB; glutamate synthase (NADPH) small chain: gltD.
- L-Glutamate <=> (S)-1-Pyrroline-5-carboxylate. (S)-1-Pyrroline-5-carboxylate + NAD+ + 2 H2O <=> L-Glutamate + NADH + H+ (R00707, EC 1.2.1.88). Catalysed by 1-pyrroline-5-carboxylate dehydrogenase: pruA.
- 2-Oxoglutarate <=> L-Glutamate. L-Glutamate + NAD+ + H2O <=> 2-Oxoglutarate + Ammonia + NADH + H+ (R00243, EC 1.4.1.2). Catalysed by glutamate dehydrogenase: FOB90_10525.
- L-erythro-4-Hydroxyglutamate <=> L-1-Pyrroline-3-hydroxy-5-carboxylate. L-1-Pyrroline-3-hydroxy-5-carboxylate + NAD+ + 2 H2O <=> L-erythro-4-Hydroxyglutamate + NADH + H+ (R04444, EC 1.2.1.88). Catalysed by 1-pyrroline-5-carboxylate dehydrogenase: pruA.
- L-erythro-4-Hydroxyglutamate <=> L-1-Pyrroline-3-hydroxy-5-carboxylate. L-1-Pyrroline-3-hydroxy-5-carboxylate + NADP+ + 2 H2O <=> L-erythro-4-Hydroxyglutamate + NADPH + H+ (R04445, EC 1.2.1.88). Catalysed by 1-pyrroline-5-carboxylate dehydrogenase: pruA.
- L-erythro-4-Hydroxyglutamate <=> L-4-Hydroxyglutamate semialdehyde. L-erythro-4-Hydroxyglutamate + NADH + H+ <=> L-4-Hydroxyglutamate semialdehyde + NAD+ + H2O (R05051, EC 1.2.1.88). Catalysed by 1-pyrroline-5-carboxylate dehydrogenase: pruA.
- (4R)-4-Hydroxy-2-oxoglutarate <=> L-erythro-4-Hydroxyglutamate. D-Aspartate + (4R)-4-Hydroxy-2-oxoglutarate <=> Oxaloacetate + L-erythro-4-Hydroxyglutamate (R05053, EC 2.6.1.21). Catalysed by D-alanine transaminase: dat (FOB90_02685).
- Pyridoxine <=> Pyridoxine phosphate. ATP + Pyridoxine <=> ADP + Pyridoxine phosphate (R01909, EC 2.7.1.35). Catalysed by pyridoxine kinase: thiD (FOB90_09115).
- Glycine <=> L-2-Amino-3-oxobutanoic acid. Acetyl-CoA + Glycine <=> CoA + L-2-Amino-3-oxobutanoic acid (R00371, EC 2.3.1.29). Catalysed by glycine C-acetyltransferase: FOB90_08980.
- Ammonia <=> Carbamoyl phosphate. ATP + Ammonia + HCO3- <=> ADP + Carbamoyl phosphate + H2O (R00150, EC 2.7.2.2). Catalysed by carbamate kinase: arcC (FOB90_07125), arcC (FOB90_07370).
- Acetate <=> Acetyl adenylate. ATP + Acetate <=> Diphosphate + Acetyl adenylate (R00316, EC 6.2.1.1). Catalysed by acetyl-CoA synthetase: acsA.
- Acetyl adenylate <=> Acetyl-CoA. Acetyl adenylate + CoA <=> AMP + Acetyl-CoA (R00236, EC 6.2.1.1). Catalysed by acetyl-CoA synthetase: acsA.
- Acetaldehyde <=> Acetate. Acetaldehyde + NAD+ + H2O <=> Acetate + NADH + H+ (R00710, EC 1.2.1.3). Catalysed by aldehyde dehydrogenase (NAD+): FOB90_04265, FOB90_05595.
- (S)-Lactate <=> Lactoyl-CoA. Lactoyl-CoA + Propanoate <=> (S)-Lactate + Propanoyl-CoA (R01449, EC 2.8.3.1). Catalysed by propionate CoA-transferase: FOB90_06520.
- Pyruvate <=> Acetyl phosphate. Pyruvate + Orthophosphate + Oxygen <=> Acetyl phosphate + Hydrogen peroxide + CO2 (R00207, EC 1.2.3.3). Catalysed by pyruvate oxidase: FOB90_03460.
- Acetyl phosphate <=> Acetate. Acetyl phosphate + H2O <=> Acetate + Orthophosphate (R00317, EC 3.6.1.7). Catalysed by acylphosphatase: FOB90_01060.
- Pyruvate <=> Acetyl-CoA. Acetyl-CoA + Formate <=> CoA + Pyruvate (R00212, EC 2.3.1.54). Catalysed by formate C-acetyltransferase: pflB (FOB90_05680).
- Pyruvate <=> (S)-Lactate. (S)-Lactate + NAD+ <=> Pyruvate + NADH + H+ (R00703, EC 1.1.1.27). Catalysed by L-lactate dehydrogenase: FOB90_02745, FOB90_05485, FOB90_06830.
- Pyruvate <=> (R)-Lactate. (R)-Lactate + NAD+ <=> Pyruvate + NADH + H+ (R00704, EC 1.1.1.28). Catalysed by D-lactate dehydrogenase: FOB90_10245.
- Pyruvate <=> L-Cysteine. L-Cysteine + H2O <=> Hydrogen sulfide + Pyruvate + Ammonia (R00782, EC 4.4.1.1, 4.4.1.13). Catalysed by cysteine-S-conjugate beta-lyase: FOB90_07940; cystathionine gamma-lyase / homocysteine desulfhydrase: FOB90_08365.
- L-Cystine <=> Thiocysteine. L-Cystine + H2O <=> Pyruvate + Ammonia + Thiocysteine (R02408, EC 4.4.1.1, 4.4.1.13). Catalysed by cysteine-S-conjugate beta-lyase: FOB90_07940; cystathionine gamma-lyase / homocysteine desulfhydrase: FOB90_08365.
- Pyruvate <=> D-Alanine. D-Alanine + 2-Oxoglutarate <=> Pyruvate + D-Glutamate (R01148, EC 2.6.1.21). Catalysed by D-alanine transaminase: dat.
- D-Alanine <=> D-Alanyl-D-alanine. ATP + 2 D-Alanine <=> ADP + Orthophosphate + D-Alanyl-D-alanine (R01150, EC 6.3.2.4). Catalysed by D-alanine-D-alanine ligase: FOB90_03225, FOB90_04050.
- D-Alanine <=> O-D-Alanyl-poly(ribitol phosphate). ATP + D-Alanine + Poly(ribitol phosphate) <=> AMP + Diphosphate + O-D-Alanyl-poly(ribitol phosphate) (R02718, EC 6.1.1.13). Catalysed by D-alanine--poly(phosphoribitol) ligase subunit 1: dltA (FOB90_10830); D-alanine--poly(phosphoribitol) ligase subunit 2: dltC (FOB90_10820).
- Pyruvate <=> D-Alanine. D-Amino acid + Pyruvate <=> 2-Oxo acid + D-Alanine (R01344, EC 2.6.1.21). Catalysed by D-alanine transaminase: dat.
- L-Cysteine + [Enzyme]-cysteine <=> [Enzyme]-S-sulfanylcysteine. [Enzyme]-cysteine + L-Cysteine <=> [Enzyme]-S-sulfanylcysteine + L-Alanine (R07460, EC 2.8.1.7). Catalysed by cysteine desulfurase: FOB90_02070, FOB90_02505, FOB90_06935.
- Phosphoenolpyruvate <=> Pyruvate. Nucleoside triphosphate + Pyruvate <=> NDP + Phosphoenolpyruvate (R02320, EC 2.7.1.40). Catalysed by pyruvate kinase: pyk.
- Oxaloacetate <=> L-Aspartate. L-Aspartate + H2O + Oxygen <=> Oxaloacetate + Ammonia + Hydrogen peroxide (R00357, EC 1.4.3.16). Catalysed by L-aspartate oxidase: FOB90_06930.
- Glyoxylate <=> Glycolate. Glycolate + NAD+ <=> Glyoxylate + NADH + H+ (R00717, EC 1.1.1.26). Catalysed by glyoxylate reductase: FOB90_10400.
- 2-Oxoglutarate <=> Succinyl-CoA. 2-Oxoglutarate + CoA + NAD+ <=> Succinyl-CoA + CO2 + NADH + H+ (R08549, EC 1.2.1.105). Catalysed by 2-oxoglutarate dehydrogenase E1 component: FOB90_01110; dihydrolipoyl dehydrogenase: lpdA; 2-oxoglutarate dehydrogenase E2 component (dihydrolipoamide succinyltransferase): sucB.
- D-Glutamate <=> D-Glutamine. D-Glutamine + H2O <=> D-Glutamate + Ammonia (R01579, EC 3.5.1.2). Catalysed by phosphoribosylformylglycinamidine synthase subunit PurQ / glutaminase: purQ.
- (S)-Methylmalonate semialdehyde <=> Methylmalonate. (S)-Methylmalonate semialdehyde + NAD+ + H2O <=> Methylmalonate + NADH + H+ (R03869, EC 1.2.1.3). Catalysed by aldehyde dehydrogenase (NAD+): FOB90_04265, FOB90_05595.
- 2-Methylpropanoyl-CoA <=> [Dihydrolipoyllysine-residue (2-methylpropanoyl)transferase] S-(2-methylpropanoyl)dihydrolipoyllysine. 2-Methylpropanoyl-CoA + Enzyme N6-(dihydrolipoyl)lysine <=> CoA + [Dihydrolipoyllysine-residue (2-methylpropanoyl)transferase] S-(2-methylpropanoyl)dihydrolipoyllysine (R02662, EC 2.3.1.168). Catalysed by 2-oxoisovalerate dehydrogenase E2 component (dihydrolipoyl transacylase): FOB90_01515.
- D-Phenylalanine <=> Phenylpyruvate. D-Phenylalanine + 2-Oxoglutarate <=> Phenylpyruvate + D-Glutamate (R01582, EC 2.6.1.21). Catalysed by D-alanine transaminase: dat.
- Itaconate <=> Itaconyl-CoA. ATP + Itaconate + CoA <=> ADP + Orthophosphate + Itaconyl-CoA (R02404, EC 6.2.1.5). Catalysed by succinyl-CoA synthetase alpha subunit: sucD; succinyl-CoA synthetase beta subunit: sucC.
- D-Ribulose 5-phosphate <=> D-Ribitol 5-phosphate. D-Ribitol 5-phosphate + NADP+ <=> D-Ribulose 5-phosphate + NADPH + H+ (R01525, EC 1.1.1.405). Catalysed by ribitol-5-phosphate 2-dehydrogenase (NADP+): FOB90_06005.
